# Nucleotide metabolism - Rothia amarae
KEGG pathway rama01232
Organism: Rothia amarae (Prokaryotes > Bacteria > Actinomycetota > Rothia)
Derived from the reference map by orthology, which does not show that the pathway is active here.
Only part of this genome's gene assignments is listed here.
Class: Pathway map

Deoxyribonucleotide biosynthesis, ADP/GDP/CDP/UDP => dATP/dGTP/dCTP/dUTP (module M00053, complete in this genome)
1. ADP => dADP. dADP + Thioredoxin disulfide + H2O <=> Thioredoxin + ADP (R02017, EC 1.17.4.1). Catalysed by ribonucleoside-diphosphate reductase alpha chain: nrdE (IDM48_05730); ribonucleoside-diphosphate reductase beta chain: nrdF (IDM48_05740).
2. dADP <=> dATP. ATP + dADP <=> ADP + dATP (R01137, EC 2.7.4.6). Catalysed by nucleoside-diphosphate kinase: ndk (IDM48_05625).
3. New starting compound: GDP => dGDP. dGDP + Thioredoxin disulfide + H2O <=> GDP + Thioredoxin (R02019, EC 1.17.4.1). Catalysed by ribonucleoside-diphosphate reductase alpha chain: nrdE; ribonucleoside-diphosphate reductase beta chain: nrdF.
4. dGDP <=> dGTP. ATP + dGDP <=> ADP + dGTP (R01857, EC 2.7.4.6). Catalysed by nucleoside-diphosphate kinase: ndk.
5. New starting compound: CDP => dCDP. dCDP + Thioredoxin disulfide + H2O <=> Thioredoxin + CDP (R02024, EC 1.17.4.1). Catalysed by ribonucleoside-diphosphate reductase alpha chain: nrdE; ribonucleoside-diphosphate reductase beta chain: nrdF.
6. dCDP <=> dCTP. ATP + dCDP <=> ADP + dCTP (R02326, EC 2.7.4.6). Catalysed by nucleoside-diphosphate kinase: ndk.
7. New starting compound: UDP <=> dUDP. dUDP + Thioredoxin disulfide + H2O <=> Thioredoxin + UDP (R02018, EC 1.17.4.1). Catalysed by ribonucleoside-diphosphate reductase alpha chain: nrdE; ribonucleoside-diphosphate reductase beta chain: nrdF.
8. dUDP <=> dUTP. ATP + dUDP <=> ADP + dUTP (R02331, EC 2.7.4.6). Catalysed by nucleoside-diphosphate kinase: ndk.

Pyrimidine deoxyribonucleotide biosynthesis, UDP => dTTP (module M00938, complete in this genome)
1. UDP <=> dUDP. Reaction R02018 (nrdE, nrdF), as in step 7 of module M00053.
2. dUDP <=> dUTP. Reaction R02331 (ndk), as in step 8 of module M00053.
3. dUTP => dUMP. dUTP + H2O <=> dUMP + Diphosphate (R02100, EC 3.6.1.23). Catalysed by dUTP diphosphatase: dut (IDM48_06940).
4. dUMP => dTMP. Reaction R02101 or R06613.
5. dTMP => dTDP. Reaction R02094.
6. dTDP <=> dTTP. ATP + dTDP <=> ADP + dTTP (R02093, EC 2.7.4.6). Catalysed by nucleoside-diphosphate kinase: ndk.

Adenine ribonucleotide biosynthesis, IMP => ADP,ATP (module M00049, complete in this genome)
1. IMP => N6-(1,2-Dicarboxyethyl)-AMP. GTP + IMP + L-Aspartate <=> GDP + Orthophosphate + N6-(1,2-Dicarboxyethyl)-AMP (R01135, EC 6.3.4.4). Catalysed by adenylosuccinate synthase: IDM48_10330.
2. N6-(1,2-Dicarboxyethyl)-AMP => AMP. N6-(1,2-Dicarboxyethyl)-AMP <=> Fumarate + AMP (R01083, EC 4.3.2.2). Catalysed by adenylosuccinate lyase: purB (IDM48_01875).
3. AMP <=> ADP. Reaction R00127 or R00333.
4. ADP <=> ATP. ATP + NDP <=> ADP + Nucleoside triphosphate (R00331, EC 2.7.4.6). Catalysed by nucleoside-diphosphate kinase: ndk.

Guanine ribonucleotide biosynthesis, IMP => GDP,GTP (module M00050, partly present)
1. IMP => Xanthosine 5'-phosphate. Reaction R01130.
2. Xanthosine 5'-phosphate => GMP. ATP + Xanthosine 5'-phosphate + Ammonia <=> AMP + Diphosphate + GMP (R01230, EC 6.3.5.2). Catalysed by GMP synthase (glutamine-hydrolysing): guaA (IDM48_03410). Alternatively: ATP + Xanthosine 5'-phosphate + L-Glutamine + H2O <=> AMP + Diphosphate + GMP + L-Glutamate (R01231, EC 6.3.5.2). Catalysed by GMP synthase (glutamine-hydrolysing): guaA.
3. GMP <=> GDP. ATP + GMP <=> ADP + GDP (R00332, EC 2.7.4.8). Catalysed by guanylate kinase: gmk (IDM48_05985).
4. GDP <=> GTP. ATP + GDP <=> ADP + GTP (R00330, EC 2.7.4.6). Catalysed by nucleoside-diphosphate kinase: ndk.

Further reactions
  Adenosine => Inosine. Adenosine + H2O <=> Inosine + Ammonia (R01560, EC 3.5.4.4). Catalysed by adenosine deaminase: IDM48_09020.
  Inosine <=> Hypoxanthine. Inosine + Orthophosphate <=> Hypoxanthine + alpha-D-Ribose 1-phosphate (R01863, EC 2.4.2.1). Catalysed by purine-nucleoside phosphorylase: IDM48_08535; purine-nucleoside phosphorylase: deoD (IDM48_00650).
  UDP <=> UTP. ATP + UDP <=> ADP + UTP (R00156, EC 2.7.4.6). Catalysed by nucleoside-diphosphate kinase: ndk.
  CTP <=> CDP. ATP + CDP <=> ADP + CTP (R00570, EC 2.7.4.6). Catalysed by nucleoside-diphosphate kinase: ndk.
  Guanosine <=> Guanine. Guanosine + Orthophosphate <=> Guanine + alpha-D-Ribose 1-phosphate (R02147, EC 2.4.2.1). Catalysed by purine-nucleoside phosphorylase: IDM48_08535; purine-nucleoside phosphorylase: deoD.
  Hypoxanthine => IMP. IMP + Diphosphate <=> Hypoxanthine + 5-Phospho-alpha-D-ribose 1-diphosphate (R01132, EC 2.4.2.8). Catalysed by hypoxanthine phosphoribosyltransferase: hpt (IDM48_01450).
  Deoxyguanosine <=> Guanine. Deoxyguanosine + Orthophosphate <=> Guanine + 2-Deoxy-D-ribose 1-phosphate (R01969, EC 2.4.2.1). Catalysed by purine-nucleoside phosphorylase: IDM48_08535; purine-nucleoside phosphorylase: deoD.
  Guanine => GMP. GMP + Diphosphate <=> Guanine + 5-Phospho-alpha-D-ribose 1-diphosphate (R01229, EC 2.4.2.8). Catalysed by hypoxanthine phosphoribosyltransferase: hpt.
  dGMP <=> dGDP. ATP + dGMP <=> ADP + dGDP (R02090, EC 2.7.4.8). Catalysed by guanylate kinase: gmk.
  Uracil => UMP. UMP + Diphosphate <=> Uracil + 5-Phospho-alpha-D-ribose 1-diphosphate (R00966, EC 2.4.2.9). Catalysed by uracil phosphoribosyltransferase: upp (IDM48_01730); pyrimidine operon attenuation protein / uracil phosphoribosyltransferase: pyrR (IDM48_05945).
  Uridine => UMP. ATP + Uridine <=> ADP + UMP (R00964, EC 2.7.1.48). Catalysed by uridine kinase: udk (IDM48_04070).
  Uridine => UMP. GTP + Uridine <=> GDP + UMP (R00968, EC 2.7.1.48). Catalysed by uridine kinase: udk.
  Cytidine => CMP. ATP + Cytidine <=> ADP + CMP (R00513, EC 2.7.1.48). Catalysed by uridine kinase: udk.
  CMP <=> CDP. ATP + CMP <=> ADP + CDP (R00512, EC 2.7.4.25). Catalysed by CMP/dCMP kinase: cmk (IDM48_07540).
  Cytidine => CMP. GTP + Cytidine <=> GDP + CMP (R00517, EC 2.7.1.48). Catalysed by uridine kinase: udk.
  Deoxyuridine => dUMP. ATP + Deoxyuridine <=> ADP + dUMP (R02099, EC 2.7.1.21). Catalysed by thymidine kinase: IDM48_03665.
  dCMP <=> dCDP. ATP + dCMP <=> ADP + dCDP (R01665, EC 2.7.4.25). Catalysed by CMP/dCMP kinase: cmk.
  Thymidine => dTMP. ATP + Thymidine <=> ADP + dTMP (R01567, EC 2.7.1.21). Catalysed by thymidine kinase: IDM48_03665.
  dTTP => dTMP. dTTP + H2O <=> dTMP + Diphosphate (R11323, EC 3.6.1.-). Catalysed by nucleoside triphosphate pyrophosphatase: maf (IDM48_08515).
  Adenosine <=> Adenine. Adenosine + Orthophosphate <=> Adenine + alpha-D-Ribose 1-phosphate (R01561, EC 2.4.2.1). Catalysed by purine-nucleoside phosphorylase: IDM48_08535; purine-nucleoside phosphorylase: deoD.
  Xanthine => Xanthosine 5'-phosphate. Xanthosine 5'-phosphate + Diphosphate <=> Xanthine + 5-Phospho-alpha-D-ribose 1-diphosphate (R02142, EC 2.4.2.8). Catalysed by hypoxanthine phosphoribosyltransferase: hpt.
  Xanthosine <=> Xanthine. Xanthosine + Orthophosphate <=> Xanthine + alpha-D-Ribose 1-phosphate (R02297, EC 2.4.2.1). Catalysed by purine-nucleoside phosphorylase: IDM48_08535; purine-nucleoside phosphorylase: deoD.
  UTP => UMP. UTP + H2O <=> UMP + Diphosphate (R00662, EC 3.6.1.-). Catalysed by nucleoside triphosphate pyrophosphatase: maf.
  CTP => CMP. CTP + H2O <=> CMP + Diphosphate (R00515, EC 3.6.1.-). Catalysed by nucleoside triphosphate pyrophosphatase: maf.
  dIDP <=> dITP. ATP + dIDP <=> ADP + dITP (R03530, EC 2.7.4.6). Catalysed by nucleoside-diphosphate kinase: ndk.
  Deoxyinosine <=> Hypoxanthine. Deoxyinosine + Orthophosphate <=> Hypoxanthine + 2-Deoxy-D-ribose 1-phosphate (R02748, EC 2.4.2.1). Catalysed by purine-nucleoside phosphorylase: IDM48_08535; purine-nucleoside phosphorylase: deoD.
  IDP <=> ITP. ATP + IDP <=> ADP + ITP (R00722, EC 2.7.4.6). Catalysed by nucleoside-diphosphate kinase: ndk.
  Deoxyadenosine => Deoxyinosine. Deoxyadenosine + H2O <=> Deoxyinosine + Ammonia (R02556, EC 3.5.4.4). Catalysed by adenosine deaminase: IDM48_09020.
  Deoxyadenosine <=> Adenine. Deoxyadenosine + Orthophosphate <=> Adenine + 2-Deoxy-D-ribose 1-phosphate (R02557, EC 2.4.2.1). Catalysed by purine-nucleoside phosphorylase: IDM48_08535; purine-nucleoside phosphorylase: deoD.

Modules complete in this genome
  Adenine ribonucleotide biosynthesis, IMP => ADP,ATP (M00049)
  Deoxyribonucleotide biosynthesis, ADP/GDP/CDP/UDP => dATP/dGTP/dCTP/dUTP (M00053)
  Pyrimidine deoxyribonucleotide biosynthesis, UDP => dTTP (M00938)
